One subsystem of B_producta (DriesClose/Validation-PaRMMoSaHN), a genome-scale metabolic model of an organism or community that the file does not name: 7 reactions and 2 genes.

reaction | equation | compartment | EC | gene rule | PMID
Acetamide amidohydrolase | H2O + Acetamide -> NH3 + Acetate | cytosol | 3.5.1.4 | OCPOBL_16805 or OCPOBL_18730 | -
2-phenylacetamide amidohydrolase | H2O + H+ + 2-Phenylacetamide -> NH3 + PACT | cytosol | 3.5.1.4 | OCPOBL_16805 or OCPOBL_18730 | -
Indole-3-acetamide amidohydrolase | H2O + Indole-3-acetamide -> NH3 + Indoleacetate | cytosol | 3.5.1.4 | OCPOBL_16805 or OCPOBL_18730 | -
4-Guanidinobutanamide amidohydrolase | H2O + 4-Guanidinobutanamide -> NH3 + 4-Guanidinobutanoate | cytosol | 3.5.1.4 | OCPOBL_16805 or OCPOBL_18730 | -
AMID5 | H2O + Acrylamide -> NH3 + Acrylate | cytosol | 3.5.1.4 | OCPOBL_16805 or OCPOBL_18730 | -
Acylamide aminohydrolase | H2O + Benzamide -> NH3 + Benzoate | cytosol | 3.5.1.4 | OCPOBL_16805 or OCPOBL_18730 | -
Monocarboxylic acid amide amidohydrolase | H2O + Monocarboxylic acid amide -> NH3 + Carboxylic acid | cytosol | 3.5.1.4 | OCPOBL_16805 or OCPOBL_18730 | -

Subsystem: indole-3-acetate biosynthesis IV (bacteria)